# Metabolic pathways - Littorina saxatilis (part 4 of 9)
KEGG pathway lsax01100
Organism: Littorina saxatilis (Eukaryotes > Animals > other Protostomes > Mollusks)
Derived from the reference map by orthology, which does not show that the pathway is active here.
Only part of this genome's gene assignments is listed here.

O-glycan biosynthesis, mannose type (core M3) (module M00872, partly present):
Step 10: (GalNAc)1 (GlcA)1 (GlcNAc)1 (Man)1 (Rib-ol)2 (Xyl)1 (P)3 (Ser/Thr)1 <=> (GalNAc)1 (GlcA)1 (GlcNAc)1 (Man)1 (Rib-ol)2 (Xyl)2 (P)3 (Ser/Thr)1. G13096 + UDP-D-xylose <=> G13097 + UDP (R12297, EC 2.4.2.-). Catalysed by glycosyltransferase-like protein LARGE: 138971541.
Step 11: (GalNAc)1 (GlcA)1 (GlcNAc)1 (Man)1 (Rib-ol)2 (Xyl)2 (P)3 (Ser/Thr)1 <=> (GalNAc)1 (GlcA)2 (GlcNAc)1 (Man)1 (Rib-ol)2 (Xyl)2 (P)3 (Ser/Thr)1. G13097 + UDP-D-glucuronate <=> G13098 + UDP (R12298, EC 2.4.1.-). Catalysed by glycosyltransferase-like protein LARGE: 138971541.

Tetrahydrofolate biosynthesis, GTP => THF (module M00126, partly present):
Step 1: GTP <=> Formamidopyrimidine nucleoside triphosphate. Reaction R00428 (138953740), as in step 1 of module M00842.
Step 2: Formamidopyrimidine nucleoside triphosphate <=> 2,5-Diaminopyrimidine nucleoside triphosphate. Reaction R05046 (138953740), as in step 2 of module M00842.
Step 3: 2,5-Diaminopyrimidine nucleoside triphosphate <=> 2,5-Diamino-6-(5'-triphosphoryl-3',4'-trihydroxy-2'-oxopentyl)-amino-4-oxopyrimidine. Reaction R05048 (138953740), as in step 3 of module M00842.
Step 4: 2,5-Diamino-6-(5'-triphosphoryl-3',4'-trihydroxy-2'-oxopentyl)-amino-4-oxopyrimidine <=> 7,8-Dihydroneopterin 3'-triphosphate. Reaction R04639 (138953740), as in step 4 of module M00842.
Step 5: 7,8-Dihydroneopterin 3'-triphosphate <=> Dihydroneopterin phosphate. Reaction R04638.
Step 6: Dihydroneopterin phosphate <=> 7,8-Dihydroneopterin. Reaction R04621.
- Alternative to steps 5-6: 7,8-Dihydroneopterin 3'-triphosphate <=> 7,8-Dihydroneopterin. 7,8-Dihydroneopterin 3'-triphosphate + 3 H2O <=> 7,8-Dihydroneopterin + 3 Orthophosphate (R04620, EC 3.1.3.1). Catalysed by alkaline phosphatase: 138969097, 138969101, 138978911, 138978913.
Step 7: 7,8-Dihydroneopterin <=> 6-(Hydroxymethyl)-7,8-dihydropterin. Reaction R03504.
Step 8: 6-(Hydroxymethyl)-7,8-dihydropterin <=> 6-Hydroxymethyl-7,8-dihydropterin diphosphate. Reaction R03503.
Step 9: From the product of step 7: 6-(Hydroxymethyl)-7,8-dihydropterin <=> Dihydropteroate. Reaction R03066.
Step 10: From the product of step 8: 6-Hydroxymethyl-7,8-dihydropterin diphosphate <=> Dihydropteroate. Reaction R03067.
Step 11: Dihydropteroate <=> Dihydrofolate. ATP + Dihydropteroate + L-Glutamate <=> ADP + Orthophosphate + Dihydrofolate (R02237, EC 6.3.2.17). Catalysed by folylpolyglutamate synthase: 138948719.
Step 12: Dihydrofolate <=> Tetrahydrofolate. Tetrahydrofolate + NAD+ <=> Dihydrofolate + NADH + H+ (R00936, EC 1.5.1.3). Catalysed by dihydrofolate reductase: 138953778. Alternatively: Tetrahydrofolate + NADP+ <=> Dihydrofolate + NADPH + H+ (R00939, EC 1.5.1.3). Catalysed by dihydrofolate reductase: 138953778.

GPI-anchor biosynthesis, core oligosaccharide (module M00065, partly present):
Step 1: 1-Phosphatidyl-D-myo-inositol <=> (GlcNAc)1 (Ino-P)1. UDP-N-acetyl-D-glucosamine + 1-Phosphatidyl-D-myo-inositol <=> UDP + G00143 (R05916, EC 2.4.1.198). Catalysed by phosphatidylinositol N-acetylglucosaminyltransferase subunit A: 138978471; phosphatidylinositol N-acetylglucosaminyltransferase subunit H: 138952075, 138953447; phosphatidylinositol N-acetylglucosaminyltransferase subunit C: 138949196; phosphatidylinositol N-acetylglucosaminyltransferase subunit Q: 138959500; phosphatidylinositol N-acetylglucosaminyltransferase subunit P: 138978768; dolichol phosphate-mannose biosynthesis regulatory protein: 138948346.
Step 2: (GlcNAc)1 (Ino-P)1 <=> (GlcN)1 (Ino-P)1. Reaction R05917.
Step 3: (GlcN)1 (Ino-P)1 <=> (GlcN)1 (Ino(acyl)-P)1. Reaction R05918.
Step 4: (GlcN)1 (Ino(acyl)-P)1 <=> (GlcN)1 (Ino(acyl)-P)1 (Man)1. Dolichyl phosphate D-mannose + G00145 <=> Dolichyl phosphate + G00146 (R05919, EC 2.4.1.-). Catalysed by GPI mannosyltransferase 1 subunit M: 138967582; GPI mannosyltransferase 1 subunit X: 138960315.
Step 5: (GlcN)1 (Ino(acyl)-P)1 (Man)1 <=> (GlcN)1 (Ino(acyl)-P)1 (Man)2. G00146 + Dolichyl phosphate D-mannose <=> G13128 + Dolichyl phosphate (R12350, EC 2.4.1.-). Catalysed by GPI mannosyltransferase 2: 138971334.
Step 6: (GlcN)1 (Ino(acyl)-P)1 (Man)2 <=> (GlcN)1 (Ino(acyl)-P)1 (Man)2 (EtN)1 (P)1. G13128 + Phosphatidylethanolamine <=> G00148 + 1,2-Diacyl-sn-glycerol (R12351, EC 2.7.-.-). Catalysed by GPI ethanolamine phosphate transferase 1: 138954803.
Step 7: (GlcN)1 (Ino(acyl)-P)1 (Man)2 (EtN)1 (P)1 <=> (GlcN)1 (Ino(acyl)-P)1 (Man)3 (EtN)1 (P)1. Dolichyl phosphate D-mannose + G00148 <=> Dolichyl phosphate + G00149 (R05922, EC 2.4.1.-). Catalysed by GPI mannosyltransferase 3: 138967227.
Step 8: (GlcN)1 (Ino(acyl)-P)1 (Man)3 (EtN)1 (P)1 <=> (GlcN)1 (Ino(acyl)-P)1 (Man)3 (EtN)2 (P)2. Phosphatidylethanolamine + G00149 <=> 1,2-Diacyl-sn-glycerol + G13044 (R08107, EC 2.7.-.-). Catalysed by GPI ethanolamine phosphate transferase 2/3 subunit F: 138952870; GPI ethanolamine phosphate transferase 3 subunit O: 138983894.
Step 9: (GlcN)1 (Ino(acyl)-P)1 (Man)3 (EtN)2 (P)2 <=> (GlcN)1 (Ino(acyl)-P)1 (Man)3 (EtN)3 (P)3. Phosphatidylethanolamine + G13044 <=> 1,2-Diacyl-sn-glycerol + G13152 (R12702, EC 2.7.-.-). Catalysed by GPI ethanolamine phosphate transferase 2/3 subunit F: 138952870; ethanolamine phosphate transferase 2 subunit G: 138967063.

Ascorbate biosynthesis, animals, glucose-1P => ascorbate (module M00129, partly present):
Step 1: D-Glucose 1-phosphate <=> UDP-glucose. Reaction R00289 (138953934), as in step 3 of module M00549.
Step 2: UDP-glucose <=> UDP-glucuronate. UDP-glucose + H2O + 2 NAD+ <=> UDP-glucuronate + 2 NADH + 2 H+ (R00286, EC 1.1.1.22). Catalysed by UDPglucose 6-dehydrogenase: 138968293.
Step 3: UDP-glucuronate <=> beta-D-Glucuronoside. UDP-glucuronate + ROH <=> UDP + beta-D-Glucuronoside (R01383, EC 2.4.1.17). Catalysed by glucuronosyltransferase: 138952833, 138957614, 138981743.
Step 4: beta-D-Glucuronoside <=> D-Glucuronate. H2O + beta-D-Glucuronoside <=> D-Glucuronate + Alcohol (R01478, EC 3.2.1.31). Catalysed by beta-glucuronidase: 138975354.
Step 5: D-Glucuronate <=> L-Gulonate. Reaction R01481.
Step 6: L-Gulonate <=> L-Gulono-1,4-lactone. L-Gulono-1,4-lactone + H2O <=> L-Gulonate (R02933, EC 3.1.1.17). Catalysed by gluconolactonase: 138954611, 138954612.
Step 7: L-Gulono-1,4-lactone => Ascorbate. L-Gulono-1,4-lactone + Oxygen <=> L-xylo-Hexulonolactone + Hydrogen peroxide (R03184, EC 1.1.3.8). Catalysed by L-gulonolactone oxidase: 138971473. Then: Ascorbate <=> L-xylo-Hexulonolactone (R00647). Non-enzymatic. Alternatively: L-Gulono-1,4-lactone + Oxygen <=> Ascorbate + Hydrogen peroxide (R10053, EC 1.1.3.8). Catalysed by L-gulonolactone oxidase: 138971473.

N-glycan biosynthesis, complex type (module M00075, partly present):
Step 1: (GlcNAc)3 (Man)5 (Asn)1 <=> (GlcNAc)3 (Man)3 (Asn)1. G00013 + 2 H2O <=> G00014 + 2 alpha-D-Mannose (R05984, EC 3.2.1.114). Catalysed by alpha-mannosidase II: 138950477.
Step 2: (GlcNAc)3 (Man)3 (Asn)1 <=> (GlcNAc)4 (Man)3 (Asn)1. UDP-N-acetyl-D-glucosamine + G00014 <=> UDP + G00015 (R05985, EC 2.4.1.143). Catalysed by alpha-1,6-mannosyl-glycoprotein beta-1,2-N-acetylglucosaminyltransferase: 138982839.
Step 3: (GlcNAc)4 (Man)3 (Asn)1 <=> (GlcNAc)5 (Man)3 (Asn)1. Reaction R05986.
Step 4: From the product of step 2: (GlcNAc)4 (Man)3 (Asn)1 <=> (GlcNAc)5 (Man)3 (Asn)1. UDP-N-acetyl-D-glucosamine + G00015 <=> UDP + G00020 (R05987, EC 2.4.1.145). Catalysed by alpha-1,3-mannosylglycoprotein beta-1,4-N-acetylglucosaminyltransferase A/B: 138969477.
Step 5: (GlcNAc)5 (Man)3 (Asn)1 <=> (GlcNAc)6 (Man)3 (Asn)1. UDP-N-acetyl-D-glucosamine + G00020 <=> UDP + G00021 (R05991, EC 2.4.1.155). Catalysed by alpha-1,3(6)-mannosylglycoprotein beta-1,6-N-acetyl-glucosaminyltransferase: 138959541.
Step 6: (GlcNAc)6 (Man)3 (Asn)1 <=> (GlcNAc)7 (Man)3 (Asn)1. Reaction R05992.
Step 7: From the product of step 2: (GlcNAc)4 (Man)3 (Asn)1 <=> Core fucose. GDP-L-fucose + G00015 <=> GDP + Core fucose (R05988, EC 2.4.1.68). Catalysed by glycoprotein 6-alpha-L-fucosyltransferase: 138953094.
Step 8: Core fucose <=> (Gal)2 (GlcNAc)4 (LFuc)1 (Man)3 (Asn)1. 2 UDP-D-galactose + Core fucose <=> 2 UDP + G00017 (R05989, EC 2.4.1.38). Catalysed by beta-1,4-galactosyltransferase 2: 138950666.
Step 9: (Gal)2 (GlcNAc)4 (LFuc)1 (Man)3 (Asn)1 <=> DS 3. Reaction R05990.

NAD biosynthesis, aspartate => quinolinate => NAD (module M00115, partly present):
Step 1: L-Aspartate <=> Iminoaspartate. L-Aspartate + NAD+ <=> Iminoaspartate + NADH + H+ (R07410, EC 1.4.1.21). Catalysed by aspartate dehydrogenase: 138975988. Alternatively: L-Aspartate + NADP+ <=> Iminoaspartate + NADPH + H+ (R07407, EC 1.4.1.21). Catalysed by aspartate dehydrogenase: 138975988.
Step 2: Iminoaspartate <=> Quinolinate. Reaction R04292.
Step 3: Quinolinate <=> Nicotinate D-ribonucleotide. Reaction R03348 (138976233), as in step 7 of module M00912.
Step 4: Nicotinate D-ribonucleotide <=> Deamino-NAD+. Reaction R03005 (138981079), as in step 8 of module M00912.
Step 5: Deamino-NAD+ <=> NAD+. Reaction R00257 (138962383), as in step 9 of module M00912.

Glucuronate pathway (uronate pathway) (module M00014, partly present):
Step 1: UDP-glucose <=> UDP-glucuronate. Reaction R00286 (138968293), as in step 2 of module M00129.
Step 2: UDP-glucuronate <=> beta-D-Glucuronoside. Reaction R01383 (138952833, 138957614, 138981743), as in step 3 of module M00129.
Step 3: beta-D-Glucuronoside <=> D-Glucuronate. Reaction R01478 (138975354), as in step 4 of module M00129.
Step 4: D-Glucuronate <=> L-Gulonate. Reaction R01481.
Step 5: L-Gulonate <=> 3-Dehydro-L-gulonate. Reaction R02640.
Step 6: 3-Dehydro-L-gulonate <=> L-Xylulose. Reaction R01905.
Step 7: L-Xylulose <=> Xylitol. Xylitol + NADP+ <=> L-Xylulose + NADPH + H+ (R01904, EC 1.1.1.10). Catalysed by L-xylulose reductase: 138958442.
Step 8: Xylitol <=> D-Xylulose. Reaction R01896.
Step 9: D-Xylulose <=> D-Xylulose 5-phosphate. ATP + D-Xylulose <=> ADP + D-Xylulose 5-phosphate (R01639, EC 2.7.1.17). Catalysed by xylulokinase: 138947205.

Heme biosynthesis, bacteria, glutamyl-tRNA => coproporphyrin III => heme (module M00926, partly present):
Step 1: L-Glutamyl-tRNA(Glu) <=> (S)-4-Amino-5-oxopentanoate. Reaction R04109.
Step 2: (S)-4-Amino-5-oxopentanoate <=> 5-Aminolevulinate. Reaction R02272.
Step 3: 5-Aminolevulinate <=> Porphobilinogen. Reaction R00036 (138948887), as in step 2 of module M00868.
Step 4: Porphobilinogen <=> Hydroxymethylbilane. Reaction R00084.
Step 5: Hydroxymethylbilane <=> Uroporphyrinogen III. Reaction R03165 (138981309), as in step 4 of module M00868.
Step 6: Uroporphyrinogen III <=> Coproporphyrinogen III. Reaction R03197 (138966169), as in step 5 of module M00868.
Step 7: Coproporphyrinogen III <=> Coproporphyrin III. Coproporphyrinogen III + 3 Oxygen <=> Coproporphyrin III + 3 Hydrogen peroxide (R04178, EC 1.3.3.15). Catalysed by protoporphyrinogen/coproporphyrinogen III oxidase: 138983849.
Step 8: Coproporphyrin III <=> Fe-coproporphyrin III. Fe-coproporphyrin III + 2 H+ <=> Coproporphyrin III + Fe2+ (R11329, EC 4.99.1.9). Catalysed by protoporphyrin/coproporphyrin ferrochelatase: 138950827.
Step 9: Fe-coproporphyrin III <=> Heme. Reaction R11522.

Ornithine-ammonia cycle (module M00978, partly present):
Step 1: Ammonia <=> L-Glutamine. ATP + L-Glutamate + Ammonia <=> ADP + Orthophosphate + L-Glutamine (R00253, EC 6.3.1.2). Catalysed by glutamine synthetase: 138948601.
Step 2: L-Glutamine <=> Carbamoyl phosphate. 2 ATP + L-Glutamine + HCO3- + H2O <=> 2 ADP + Orthophosphate + L-Glutamate + Carbamoyl phosphate (R00575, EC 6.3.5.5). Catalysed by carbamoyl-phosphate synthase / aspartate carbamoyltransferase / dihydroorotase: 138966357.
Step 3: Carbamoyl phosphate <=> L-Citrulline. Reaction R01398 (138962738), as in step 2 of module M00029.
Step 4: L-Citrulline <=> N-(L-Arginino)succinate. Reaction R01954 (138948822), as in step 3 of module M00029.
Step 5: N-(L-Arginino)succinate <=> L-Arginine. Reaction R01086 (138975711), as in step 4 of module M00029.
Step 6: L-Arginine <=> CO2 + Ammonia. Reaction R13308.

De novo pyrimidine biosynthesis, glutamine (+ PRPP) => UMP (module M00051, partly present):
Step 1: L-Glutamine <=> Carbamoyl phosphate. Reaction R00575 (138966357), as in step 2 of module M00978.
Step 2: Carbamoyl phosphate <=> N-Carbamoyl-L-aspartate. Carbamoyl phosphate + L-Aspartate <=> Orthophosphate + N-Carbamoyl-L-aspartate (R01397, EC 2.1.3.2). Catalysed by carbamoyl-phosphate synthase / aspartate carbamoyltransferase / dihydroorotase: 138966357.
Step 3: N-Carbamoyl-L-aspartate <=> (S)-Dihydroorotate. (S)-Dihydroorotate + H2O <=> N-Carbamoyl-L-aspartate (R01993, EC 3.5.2.3). Catalysed by carbamoyl-phosphate synthase / aspartate carbamoyltransferase / dihydroorotase: 138966357.
Step 4: (S)-Dihydroorotate <=> Orotate. (S)-Dihydroorotate + Quinone <=> Orotate + Hydroquinone (R01868, EC 1.3.5.2). Catalysed by dihydroorotate dehydrogenase: 138958984.
Step 5: Orotate + 5-Phospho-alpha-D-ribose 1-diphosphate <=> Orotidine 5'-phosphate. Reaction R01870.
Step 6: Orotidine 5'-phosphate <=> UMP. Reaction R00965.

Deoxyribonucleotide biosynthesis, ADP/GDP/CDP/UDP => dATP/dGTP/dCTP/dUTP (module M00053, partly present):
Step 1: ADP <=> dADP. Reaction R02017.
Step 2: dADP <=> dATP. ATP + dADP <=> ADP + dATP (R01137, EC 2.7.4.6). Catalysed by adenylate/nucleoside-diphosphate kinase: 138962054.
Step 3: New starting compound: GDP <=> dGDP. Reaction R02019.
Step 4: dGDP <=> dGTP. ATP + dGDP <=> ADP + dGTP (R01857, EC 2.7.4.6). Catalysed by adenylate/nucleoside-diphosphate kinase: 138962054.
Step 5: New starting compound: CDP <=> dCDP. Reaction R02024.
Step 6: dCDP <=> dCTP. ATP + dCDP <=> ADP + dCTP (R02326, EC 2.7.4.6). Catalysed by adenylate/nucleoside-diphosphate kinase: 138962054.
Step 7: New starting compound: UDP <=> dUDP. Reaction R02018.
Step 8: dUDP <=> dUTP. Reaction R02331 (138962054), as in step 2 of module M00938.

C1-unit interconversion, eukaryotes (module M00141, partly present):
Step 1: Tetrahydrofolate <=> 5,10-Methylenetetrahydrofolate. Reaction R00945.
Step 2: 5,10-Methylenetetrahydrofolate <=> 5,10-Methenyltetrahydrofolate. 5,10-Methylenetetrahydrofolate + NADP+ <=> 5,10-Methenyltetrahydrofolate + NADPH (R01220, EC 1.5.1.5). Catalysed by methylenetetrahydrofolate dehydrogenase (NADP+) / methenyltetrahydrofolate cyclohydrolase / formyltetrahydrofolate synthetase: 138953208. Alternatively: 5,10-Methylenetetrahydrofolate + NAD+ <=> 5,10-Methenyltetrahydrofolate + NADH (R01218, EC 1.5.1.15). Catalysed by methylenetetrahydrofolate dehydrogenase(NAD+) / 5,10-methenyltetrahydrofolate cyclohydrolase: 138955910.
Step 3: 5,10-Methenyltetrahydrofolate <=> 10-Formyltetrahydrofolate. 5,10-Methenyltetrahydrofolate + H2O <=> 10-Formyltetrahydrofolate + H+ (R01655, EC 3.5.4.9). Catalysed by methylenetetrahydrofolate dehydrogenase (NADP+) / methenyltetrahydrofolate cyclohydrolase / formyltetrahydrofolate synthetase: 138953208; methylenetetrahydrofolate dehydrogenase(NAD+) / 5,10-methenyltetrahydrofolate cyclohydrolase: 138955910.
Step 4: 10-Formyltetrahydrofolate <=> Tetrahydrofolate. Tetrahydrofolate + Formate + ATP <=> ADP + Orthophosphate + 10-Formyltetrahydrofolate (R00943, EC 6.3.4.3). Catalysed by methylenetetrahydrofolate dehydrogenase (NADP+) / methenyltetrahydrofolate cyclohydrolase / formyltetrahydrofolate synthetase: 138953208.

Tyrosine degradation, tyrosine => homogentisate (module M00044, partly present):
Step 1: L-Tyrosine <=> 3-(4-Hydroxyphenyl)pyruvate. L-Tyrosine + 2-Oxoglutarate <=> 3-(4-Hydroxyphenyl)pyruvate + L-Glutamate (R00734, EC 2.6.1.1, 2.6.1.5). Catalysed by tyrosine aminotransferase: 138966659; aspartate aminotransferase, mitochondrial: 138970697.
Step 2: 3-(4-Hydroxyphenyl)pyruvate <=> Homogentisate. Reaction R02521.
Step 3: Homogentisate <=> 4-Maleylacetoacetate. Homogentisate + Oxygen <=> 4-Maleylacetoacetate (R02519, EC 1.13.11.5). Catalysed by homogentisate 1,2-dioxygenase: 138961871.
Step 4: 4-Maleylacetoacetate <=> 4-Fumarylacetoacetate (R03181, EC 5.2.1.2). Catalysed by maleylacetoacetate isomerase: 138952358.
Step 5: 4-Fumarylacetoacetate <=> Acetoacetate + Fumarate. Acetoacetate + Fumarate <=> 4-Fumarylacetoacetate + H2O (R01364, EC 3.7.1.2). Catalysed by fumarylacetoacetase: 138979479.

Malonate semialdehyde pathway, propanoyl-CoA => acetyl-CoA (module M00013, partly present):
Step 1: Propanoyl-CoA <=> Propenoyl-CoA. Electron-transferring flavoprotein + Propanoyl-CoA <=> Reduced electron-transferring flavoprotein + Propenoyl-CoA (R04432, EC 1.3.8.1). Catalysed by butyryl-CoA dehydrogenase: 138975614.
Step 2: Propenoyl-CoA <=> 3-Hydroxypropionyl-CoA. 3-Hydroxypropionyl-CoA <=> Propenoyl-CoA + H2O (R03045, EC 4.2.1.17). Catalysed by enoyl-CoA hydratase: 138951787; enoyl-CoA hydratase / 3-hydroxyacyl-CoA dehydrogenase / 3,2-trans-enoyl-CoA isomerase: 138981449.
Step 3: 3-Hydroxypropionyl-CoA <=> 3-Hydroxypropanoate. Reaction R03158.
Step 4: 3-Hydroxypropanoate <=> 3-Oxopropanoate. Reaction R01608.
Step 5: 3-Oxopropanoate <=> Acetyl-CoA. 3-Oxopropanoate + CoA + NAD+ <=> Acetyl-CoA + CO2 + NADH + H+ (R00705, EC 1.2.1.18, 1.2.1.27). Catalysed by malonate-semialdehyde dehydrogenase (acetylating) / methylmalonate-semialdehyde dehydrogenase: 138953813. Alternatively: 3-Oxopropanoate + CoA + NADP+ <=> Acetyl-CoA + CO2 + NADPH + H+ (R00706, EC 1.2.1.18). Catalysed by malonate-semialdehyde dehydrogenase (acetylating) / methylmalonate-semialdehyde dehydrogenase: 138953813.

Lipoic acid biosynthesis, plants and bacteria, octanoyl-ACP => dihydrolipoyl-E2/H (module M00881, partly present):
Step 1: Octanoyl-[acp] <=> [Lipoyl-carrier protein E2]-N6-octanoyl-L-lysine. Octanoyl-[acp] + Lipoyl-carrier protein E2 <=> [Lipoyl-carrier protein E2]-N6-octanoyl-L-lysine + Acyl-carrier protein (R12427, EC 2.3.1.181). Catalysed by lipoyltransferase 1: 138980531.
Step 2: [Lipoyl-carrier protein E2]-N6-octanoyl-L-lysine <=> Enzyme N6-(dihydrolipoyl)lysine. [Lipoyl-carrier protein E2]-N6-octanoyl-L-lysine + [Fe-S] cluster scaffold protein carrying a [4Fe-4S]2+ cluster + 2 S-Adenosyl-L-methionine + 2 Reduced [2Fe-2S] ferredoxin + 8 H+ <=> Enzyme N6-(dihydrolipoyl)lysine + [Fe-S] cluster scaffold protein + 2 Hydrogen sulfide + 4 Fe2+ + 2 L-Methionine + 2 5'-Deoxyadenosine + 2 Oxidized [2Fe-2S] ferredoxin (R12423, EC 2.8.1.8). Catalysed by lipoyl synthase: 138968988.
Step 3: From the substrate of step 1: Octanoyl-[acp] <=> [Glycine cleavage system H]-N6-octanoyl-L-lysine. Reaction R12428 (138945698), as in step 1 of module M00883.
Step 4: [Glycine cleavage system H]-N6-octanoyl-L-lysine <=> Dihydrolipoylprotein. Reaction R12424 (138968988), as in step 2 of module M00883.

GDP-D-Rha4N biosynthesis, Fru-6P => GDP-D-Rha4N (module M01006, partly present):
Step 1: D-Fructose 6-phosphate <=> D-Mannose 6-phosphate. D-Mannose 6-phosphate <=> D-Fructose 6-phosphate (R00772, EC 5.3.1.8). Catalysed by mannose-6-phosphate isomerase: 138946279.
Step 2: D-Mannose 6-phosphate <=> D-Mannose 1-phosphate. Reaction R01818 (138958801), as in step 2 of module M01015.
Step 3: D-Mannose 1-phosphate <=> GDP-mannose. Reaction R00885 (138965488), as in step 3 of module M01015.
Step 4: GDP-mannose <=> GDP-4-dehydro-6-deoxy-D-mannose. GDP-mannose <=> GDP-4-dehydro-6-deoxy-D-mannose + H2O (R00888, EC 4.2.1.47). Catalysed by GDPmannose 4,6-dehydratase: 138968690.
Step 5: GDP-4-dehydro-6-deoxy-D-mannose <=> GDP-4-amino-4,6-dideoxy-alpha-D-mannose. Reaction R10460.

Inositol phosphate metabolism, PI=> PIP2 => Ins(1,4,5)P3 => Ins(1,3,4,5)P4 (module M00130, partly present):
Step 1: 1-Phosphatidyl-D-myo-inositol <=> 1-Phosphatidyl-1D-myo-inositol 4-phosphate. ATP + 1-Phosphatidyl-D-myo-inositol <=> ADP + 1-Phosphatidyl-1D-myo-inositol 4-phosphate (R03361, EC 2.7.1.67). Catalysed by phosphatidylinositol 4-kinase A: 138975951; phosphatidylinositol 4-kinase type 2: 138982234; phosphatidylinositol 4-kinase B: 138979858.
Step 2: 1-Phosphatidyl-1D-myo-inositol 4-phosphate <=> 1-Phosphatidyl-D-myo-inositol 4,5-bisphosphate. ATP + 1-Phosphatidyl-1D-myo-inositol 4-phosphate <=> ADP + 1-Phosphatidyl-D-myo-inositol 4,5-bisphosphate (R03469, EC 2.7.1.68). Catalysed by 1-phosphatidylinositol-4-phosphate 5-kinase: 138950940; phosphatidylinositol-4-phosphate 5-kinase-like protein 1: 138947994.
Step 3: 1-Phosphatidyl-D-myo-inositol 4,5-bisphosphate <=> D-myo-Inositol 1,4,5-trisphosphate. 1-Phosphatidyl-D-myo-inositol 4,5-bisphosphate + H2O <=> D-myo-Inositol 1,4,5-trisphosphate + 1,2-Diacyl-sn-glycerol (R03435, EC 3.1.4.11). Catalysed by phosphatidylinositol phospholipase C, delta: 138971692; phosphatidylinositol phospholipase C, beta: 138951854; phosphatidylinositol phospholipase C, epsilon: 138983110.
Step 4: D-myo-Inositol 1,4,5-trisphosphate <=> 1D-myo-Inositol 1,3,4,5-tetrakisphosphate. Reaction R03433.

O-glycan biosynthesis, mucin type core (module M00056, partly present):
Step 1: [Protein]-L-serine + UDP-N-acetyl-D-galactosamine <=> Tn antigen. Reaction R05907.
Step 2: Tn antigen <=> Thomsen-Friedenreich antigen. UDP-D-galactose + Tn antigen <=> UDP + Thomsen-Friedenreich antigen (R05908, EC 2.4.1.122). Catalysed by glycoprotein-N-acetylgalactosamine 3-beta-galactosyltransferase: 138950693, 138979893, 138980276, 138980474, 138980611, 138982551, 138982665.
Step 3: Thomsen-Friedenreich antigen <=> (Gal)1 (GalNAc)1 (GlcNAc)1 (Ser/Thr)1. UDP-N-acetyl-D-glucosamine + Thomsen-Friedenreich antigen <=> UDP + G00025 (R05912, EC 2.4.1.102). Catalysed by beta-1,3-galactosyl-O-glycosyl-glycoprotein beta-1,6-N-acetylglucosaminyltransferase: 138951713, 138966360, 138976336; beta-1,6-N-acetylglucosaminyltransferase 4: 138957366.
Step 4: From the product of step 1: Tn antigen <=> (GalNAc)1 (GlcNAc)1 (Ser/Thr)1. Reaction R05909.
Step 5: (GalNAc)1 (GlcNAc)1 (Ser/Thr)1 <=> (GalNAc)1 (GlcNAc)2 (Ser/Thr)1. Reaction R05915.
Step 6: From the product of step 1: Tn antigen <=> (GalNAc)1 (GlcNAc)1 (Ser/Thr)1. UDP-N-acetyl-D-glucosamine + Tn antigen <=> UDP + G00031 (R05910, EC 2.4.1.102). Catalysed by beta-1,3-galactosyl-O-glycosyl-glycoprotein beta-1,6-N-acetylglucosaminyltransferase: 138951713, 138966360, 138976336.

Glycosaminoglycan biosynthesis, linkage tetrasaccharide (module M00057, partly present):
Step 1: [Protein]-L-serine <=> (Xyl)1 (Ser)1. UDP-D-xylose + [Protein]-L-serine <=> UDP + G00154 (R05925, EC 2.4.2.26). Catalysed by protein xylosyltransferase: 138957711.
Step 2: (Xyl)1 (Ser)1 <=> (Gal)1 (Xyl)1 (Ser)1. UDP-D-galactose + G00154 <=> UDP + G00155 (R05926, EC 2.4.1.133). Catalysed by xylosylprotein 4-beta-galactosyltransferase: 138981794.
Step 3: (Gal)1 (Xyl)1 (Ser)1 <=> (Gal)2 (Xyl)1 (Ser)1. UDP-D-galactose + G00155 <=> UDP + G00156 (R05927, EC 2.4.1.134). Catalysed by galactosylxylosylprotein 3-beta-galactosyltransferase: 138978003.
Step 4: (Gal)2 (Xyl)1 (Ser)1 <=> (Gal)2 (GlcA)1 (Xyl)1 (Ser)1. Reaction R05928.

Methionine degradation (module M00035, partly present):
Step 1: L-Methionine <=> S-Adenosyl-L-methionine. Reaction R00177.
Step 2: S-Adenosyl-L-methionine <=> S-Adenosyl-L-homocysteine. S-Adenosyl-L-methionine + DNA cytosine <=> S-Adenosyl-L-homocysteine + 5-Methylcytosine in DNA (R04858, EC 2.1.1.37). Catalysed by DNA (cytosine-5)-methyltransferase 1: 138949527.
Step 3: S-Adenosyl-L-homocysteine <=> L-Homocysteine. Reaction R00192.
Step 4: L-Serine + L-Homocysteine <=> L-Cystathionine. L-Serine + L-Homocysteine <=> L-Cystathionine + H2O (R01290, EC 4.2.1.22). Catalysed by cystathionine beta-synthase: 138973807.

Inositol phosphate metabolism, Ins(1,3,4)P3 => phytate (module M00132, partly present):
Step 1: 1D-myo-Inositol 1,3,4-trisphosphate <=> 1D-myo-Inositol 1,3,4,6-tetrakisphosphate. ATP + 1D-myo-Inositol 1,3,4-trisphosphate <=> ADP + 1D-myo-Inositol 1,3,4,6-tetrakisphosphate (R03429, EC 2.7.1.159). Catalysed by inositol-1,3,4-trisphosphate 5/6-kinase / inositol-tetrakisphosphate 1-kinase: 138951655.
Step 2: 1D-myo-Inositol 1,3,4,6-tetrakisphosphate <=> 1D-myo-Inositol 1,3,4,5,6-pentakisphosphate. Reaction R03478.
Step 3: 1D-myo-Inositol 1,3,4,5,6-pentakisphosphate <=> Phytic acid. Phytic acid + ADP <=> 1D-myo-Inositol 1,3,4,5,6-pentakisphosphate + ATP (R05202, EC 2.7.1.158). Catalysed by inositol-pentakisphosphate 2-kinase: 138965199.

Catecholamine biosynthesis, tyrosine => dopamine => noradrenaline => adrenaline (module M00042, partly present):
Step 1: L-Tyrosine <=> 3,4-Dihydroxy-L-phenylalanine. Tetrahydrobiopterin + L-Tyrosine + Oxygen <=> 3,4-Dihydroxy-L-phenylalanine + Dihydrobiopterin + H2O (R01815, EC 1.14.16.2). Catalysed by tyrosine 3-monooxygenase: 138963174.
Step 2: 3,4-Dihydroxy-L-phenylalanine <=> Dopamine. Reaction R02080.
Step 3: Dopamine <=> L-Noradrenaline. Dopamine + 2 Ascorbate + Oxygen <=> L-Noradrenaline + 2 Monodehydroascorbate + H2O (R02535, EC 1.14.17.1). Catalysed by dopamine beta-monooxygenase: 138948712.
Step 4: L-Noradrenaline <=> L-Adrenaline. Reaction R02533.

Phosphatidylethanolamine (PE) biosynthesis, PA => PS => PE (module M00093, partly present):
Step 1: Phosphatidate <=> CDP-diacylglycerol. CTP + Phosphatidate <=> Diphosphate + CDP-diacylglycerol (R01799, EC 2.7.7.41). Catalysed by phosphatidate cytidylyltransferase: 138958028.
Step 2: CDP-diacylglycerol <=> Phosphatidylserine. Reaction R01800.
Step 3: Phosphatidylserine <=> Phosphatidylethanolamine. Phosphatidylserine <=> Phosphatidylethanolamine + CO2 (R02055, EC 4.1.1.65). Catalysed by phosphatidylserine decarboxylase: 138975106.

Further reactions:
- (25R)-3alpha,7alpha,12alpha-Trihydroxy-5beta-cholestan-26-oyl-CoA <=> (25S)-3alpha,7alpha,12alpha-Trihydroxy-5beta-cholestan-26-oyl-CoA (R08734, EC 5.1.99.4). Catalysed by alpha-methylacyl-CoA racemase: 138975328.
- Choloyl-CoA <=> Cholic acid. Choloyl-CoA + H2O <=> Cholic acid + CoA (R07296, EC 3.1.2.27). Catalysed by acyl-CoA thioesterase 8: 138972346.
- (25R)-3alpha,7alpha-Dihydroxy-5beta-cholestanoyl-CoA <=> (25S)-3alpha,7alpha-Dihydroxy-5beta-cholestanoyl-CoA (R08739, EC 5.1.99.4). Catalysed by alpha-methylacyl-CoA racemase: 138975328.
- Chenodeoxycholoyl-CoA <=> Chenodeoxycholate. Chenodeoxycholate + CoA <=> Chenodeoxycholoyl-CoA + H2O (R03974, EC 3.1.2.27). Catalysed by acyl-CoA thioesterase 8: 138972346.
- Obtusifoliol <=> 4alpha-Methyl-5alpha-ergosta-8,14,24(28)-trien-3beta-ol. Obtusifoliol + 3 [Reduced NADPH---hemoprotein reductase] + 3 Oxygen <=> 4alpha-Methyl-5alpha-ergosta-8,14,24(28)-trien-3beta-ol + Formate + 3 [Oxidized NADPH---hemoprotein reductase] + 4 H2O (R05731, EC 1.14.14.154). Catalysed by sterol 14alpha-demethylase: 138981315.
- 4alpha-Methylfecosterol <=> 24-Methylenelophenol (R07484, EC 5.3.3.5). Catalysed by cholestenol Delta-isomerase: 138965117.
- Delta7-Avenasterol <=> 5-Dehydroavenasterol. Delta7-Avenasterol + 2 Ferrocytochrome b5 + Oxygen + 2 H+ <=> 5-Dehydroavenasterol + 2 Ferricytochrome b5 + 2 H2O (R07486, EC 1.14.19.20). Catalysed by Delta7-sterol 5-desaturase: 138974167.
- 5-Dehydroavenasterol <=> Isofucosterol (R07487, EC 1.3.1.21). Catalysed by 7-dehydrocholesterol reductase: 138966598.
- Isofucosterol <=> beta-Sitosterol. Isofucosterol + NADPH + H+ <=> beta-Sitosterol + NADP+ (R07488, EC 1.3.1.-). Catalysed by Delta24-sterol reductase: 138966126.
- Episterol <=> 5-Dehydroepisterol. Episterol + 2 Ferrocytochrome b5 + Oxygen + 2 H+ <=> 5-Dehydroepisterol + 2 Ferricytochrome b5 + 2 H2O (R07491, EC 1.14.19.20). Catalysed by Delta7-sterol 5-desaturase: 138974167.
- 5-Dehydroepisterol <=> 24-Methylenecholesterol (R07492, EC 1.3.1.21). Catalysed by 7-dehydrocholesterol reductase: 138966598.
- 24-Methylenecholesterol <=> Campesterol. 24-Methylenecholesterol + NADPH + H+ <=> Campesterol + NADP+ (R07493, EC 1.3.1.-). Catalysed by Delta24-sterol reductase: 138966126.
- (3S)-Citramalyl-CoA <=> Acetyl-CoA + Pyruvate (R00237, EC 4.1.3.25). Catalysed by (S)-citramalyl-CoA lyase: 138962779.
- (9S,13S,15Z)-12-Oxo-10,11-dihydrophyto-15-enoate <=> OPC8-CoA. ATP + (9S,13S,15Z)-12-Oxo-10,11-dihydrophyto-15-enoate + CoA <=> AMP + Diphosphate + OPC8-CoA (R07887, EC 6.2.1.-). Catalysed by OPC-8:0 CoA ligase 1: 138953222.
- 3-Oxo-OPC8-CoA <=> OPC6-CoA. OPC6-CoA + Acetyl-CoA <=> CoA + 3-Oxo-OPC8-CoA (R07891, EC 2.3.1.16). Catalysed by acetyl-CoA acyltransferase 1: 138981440.
- 3-Oxo-OPC6-CoA <=> OPC4-CoA. OPC4-CoA + Acetyl-CoA <=> CoA + 3-Oxo-OPC6-CoA (R07895, EC 2.3.1.16). Catalysed by acetyl-CoA acyltransferase 1: 138981440.
- 3-Oxo-OPC4-CoA <=> (+)-7-Isojasmonic acid CoA. (+)-7-Isojasmonic acid CoA + Acetyl-CoA <=> CoA + 3-Oxo-OPC4-CoA (R07899, EC 2.3.1.16). Catalysed by acetyl-CoA acyltransferase 1: 138981440.
- 4-Coumarate <=> p-Coumaroyl-CoA. ATP + 4-Coumarate + CoA <=> AMP + Diphosphate + p-Coumaroyl-CoA (R01616, EC 6.2.1.12). Catalysed by 4-coumarate--CoA ligase: 138950357, 138957512, 138963269.
- Caffeoyl-CoA <=> Feruloyl-CoA. S-Adenosyl-L-methionine + Caffeoyl-CoA <=> S-Adenosyl-L-homocysteine + Feruloyl-CoA (R01942, EC 2.1.1.104). Catalysed by caffeoyl-CoA O-methyltransferase: 138949406, 138966343.
- Pyruvate <=> Oxaloacetate. ATP + Pyruvate + HCO3- <=> ADP + Orthophosphate + Oxaloacetate (R00344, EC 6.4.1.1). Catalysed by pyruvate carboxylase: 138952783.
- Citrate <=> Acetyl-CoA. ATP + Citrate + CoA <=> ADP + Orthophosphate + Acetyl-CoA + Oxaloacetate (R00352, EC 2.3.3.8). Catalysed by ATP citrate (pro-S)-lyase: 138981217.
- (2S)-Ethylmalonyl-CoA <=> (2R)-Ethylmalonyl-CoA (R09979, EC 5.1.99.1). Catalysed by methylmalonyl-CoA/ethylmalonyl-CoA epimerase: 138976028.
- 2-Oxoglutarate <=> L-Glutamate. L-Glutamate + NADP+ + H2O <=> 2-Oxoglutarate + Ammonia + NADPH + H+ (R00248, EC 1.4.1.3). Catalysed by glutamate dehydrogenase (NAD(P)+): 138960027.
- D-Fructose 1,6-bisphosphate <=> D-Fructose 6-phosphate. D-Fructose 1,6-bisphosphate + H2O <=> D-Fructose 6-phosphate + Orthophosphate (R00762, EC 3.1.3.11). Catalysed by fructose-1,6-bisphosphatase I: 138958085.
- Isopentenyl phosphate <=> Isopentenyl diphosphate. ATP + Isopentenyl phosphate <=> ADP + Isopentenyl diphosphate (R10093, EC 2.7.4.26). Catalysed by isopentenyl phosphate kinase: 138981074.
- 3-Methyl-2-oxobutanoic acid <=> L-Valine. L-Valine + 2-Oxoglutarate <=> 3-Methyl-2-oxobutanoic acid + L-Glutamate (R01214, EC 2.6.1.42). Catalysed by branched-chain amino acid aminotransferase: 138971810.
- (S)-3-Methyl-2-oxopentanoic acid <=> L-Isoleucine. L-Isoleucine + 2-Oxoglutarate <=> (S)-3-Methyl-2-oxopentanoic acid + L-Glutamate (R02199, EC 2.6.1.42). Catalysed by branched-chain amino acid aminotransferase: 138971810.
- L-Serine <=> Hydroxypyruvate. L-Serine + Glyoxylate <=> Hydroxypyruvate + Glycine (R00588, EC 2.6.1.45). Catalysed by alanine-glyoxylate transaminase / serine-glyoxylate transaminase / serine-pyruvate transaminase: 138978921.
- D-Glycerate <=> 2-Phospho-D-glycerate. D-Glycerate + ATP <=> 2-Phospho-D-glycerate + ADP (R08572, EC 2.7.1.165). Catalysed by glycerate 2-kinase: 138964867.
- L-Glutamate <=> L-Glutamyl-tRNA(Glu). tRNA(Glu) + L-Glutamate + ATP <=> L-Glutamyl-tRNA(Glu) + Diphosphate + AMP (R05578, EC 6.1.1.17). Catalysed by glutamyl-tRNA synthetase: 138945980; bifunctional glutamyl/prolyl-tRNA synthetase: 138953432.
- Glycolate + Oxygen <=> Glyoxylate + Hydrogen peroxide (R00475, EC 1.1.3.15). Catalysed by (S)-2-hydroxy-acid oxidase: 138953338.
- Glyoxylate + L-Glutamate <=> 2-Oxoglutarate + Glycine. Glycine + 2-Oxoglutarate <=> Glyoxylate + L-Glutamate (R00372, EC 2.6.1.44). Catalysed by alanine-glyoxylate transaminase / (R)-3-amino-2-methylpropionate-pyruvate transaminase: 138966056; alanine-glyoxylate transaminase / serine-glyoxylate transaminase / serine-pyruvate transaminase: 138978921.
- Glyoxylate <=> Glycine. L-Alanine + Glyoxylate <=> Pyruvate + Glycine (R00369, EC 2.6.1.44). Catalysed by alanine-glyoxylate transaminase / (R)-3-amino-2-methylpropionate-pyruvate transaminase: 138966056; alanine-glyoxylate transaminase / serine-glyoxylate transaminase / serine-pyruvate transaminase: 138978921.
- Malonyl-[acp] methyl ester <=> 3-Ketoglutaryl-[acp] methyl ester. Malonyl-[acp] methyl ester + Malonyl-[acyl-carrier protein] <=> 3-Ketoglutaryl-[acp] methyl ester + CO2 + Acyl-carrier protein (R10115, EC 2.3.1.179). Catalysed by 3-oxoacyl-[acyl-carrier-protein] synthase II: 138975729.
- Glutaryl-[acp] methyl ester <=> 3-Ketopimeloyl-[acp] methyl ester. Glutaryl-[acp] methyl ester + Malonyl-[acyl-carrier protein] <=> 3-Ketopimeloyl-[acp] methyl ester + CO2 + Acyl-carrier protein (R10119, EC 2.3.1.179). Catalysed by 3-oxoacyl-[acyl-carrier-protein] synthase II: 138975729.
- Uridine <=> alpha-D-Ribose 1-phosphate. Uridine + Orthophosphate <=> Uracil + alpha-D-Ribose 1-phosphate (R01876, EC 2.4.2.3). Catalysed by uridine phosphorylase: 138947514.
